2702.151 (emmamglass/bacterialvaginosis_interactions): Riboflavin metabolism
Organism: Gardnerella vaginalis
4 reactions and 3 genes.
The model file names no subsystems; reactions are grouped by the subsystem or pathway that their identifiers have in BiGG, VMH, KEGG or MetaCyc, so a group may be only a fragment of its pathway.
Identifiers like lbw:C3V36_08805 are KEGG genes, often of other species, which seem to stand in for this genome's matching genes.

1. 5-amino-6-(5-phosphoribitylamino)uracil phosphatase (rxn31834_c), EC 3.1.3.-, 3.1.3.104
   5-Amino-6--5-phosphoribitylaminouracil + H2O => 4--1-D-Ribitylamino-5-aminouracil + Phosphate  (cytosol)
   Genes: lbw:C3V36_08805

2. ATP:riboflavin 5'-phosphotransferase (rxn32424_c), EC 2.7.1.26
   Riboflavin + ATP <=> ADP + FMN  (cytosol)
   Genes: sbr:SY1_23010 or gva:HMPREF0424_0288

3. ATP:FMN adenylyltransferase (rxn33129_c), EC 2.7.7.2
   ATP + FMN => FAD + PPi  (cytosol)
   Genes: sbr:SY1_23010 or gva:HMPREF0424_0288

4. FAD nucleotidohydrolase (rxn00121_c), EC 3.6.1.18, 3.6.1.9
   FAD + H2O => FMN + AMP + 2 H+  (cytosol)